Gut microbiome atlas model msp_0247: Starch and sucrose metabolism
Organism: [Clostridium] sp. 44 14 & CAG:277 (metagenomic species pangenome msp_0247)
18 reactions.
The model file names no subsystems; reactions are grouped by the subsystem or pathway that their identifiers have in BiGG, VMH, KEGG or MetaCyc, so a group may be only a fragment of its pathway.

1. beta-D-Glucoside glucohydrolase, EC 3.2.1.21
   H2O + CELB => 2 beta-D-Glucose  (cytosol)

2. 1,4-beta-D-Glucan glucohydrolase, EC 3.2.1.74, 3.2.1.21
   H2O + CELB => 2 D-Glucose  (cytosol)

3. Cellobiose:orthophosphate alpha-D-glucosyltransferase, EC 2.4.1.20
   Phosphate + H+ + CELB <=> D-Glucose + Glucose-1-phosphate  (cytosol)

4. Amylomaltase (maltotriose), EC 2.4.1.25
   Maltose + Amylotriose <=> D-Glucose + Maltotetraose  (cytosol)

5. Amylomaltase (maltotetraose), EC 2.4.1.25
   Maltose + Maltotetraose <=> D-Glucose + Maltopentaose  (cytosol)

6. Amylomaltase (maltopentaose), EC 2.4.1.25
   Maltose + Maltopentaose <=> D-Glucose + Maltohexaose  (cytosol)

7. ATP:alpha-D-glucose-1-phosphate adenyltransferase, EC 2.7.7.27
   ATP + Glucose-1-phosphate <=> PPi + ADPglucose  (cytosol)

8. CTP:D-glucose-1-phosphate cytidylyltransferase, EC 2.7.7.33
   CTP + Glucose-1-phosphate <=> PPi + CDP-glucose  (cytosol)

9. 1,4-alpha-D-Glucan:orthophosphate alpha-D-glucosyltransferase, EC 2.4.1.1
   Phosphate + H+ + Starch <=> Glucose-1-phosphate + Amylose  (cytosol)

10. UDP-D-glucuronate carboxy-lyase, EC 4.1.1.35
   H+ + UDPglucuronate <=> CO2 + UDP-xylose  (cytosol)

11. UDPglucuronate 4-epimerase, EC 5.1.3.6
   UDPglucuronate <=> UDPgalacturonate  (cytosol)

12. beta-D-Glucose 1-phosphate 1,6-phosphomutase, EC 5.4.2.6
   beta-D-Glucose 1-phosphate <=> beta-D-Glucose 6-phosphate  (cytosol)

13. Protein-N(pai)-phosphohistidine:sugar N(pai)-phosphotransferase, EC 2.7.1.69
   H+ + Sucrose + Protein N-pros-phosphohistidine => 6-Phosphosucrose + Protein histidine  (cytosol)

14. Sucrose 6-phosphate fructohydrolase, EC 3.2.1.26
   H2O + 6-Phosphosucrose => D-glucose-6-phosphate + D-Fructose  (cytosol)

15. Cyclomaltodextrin dextrin-hydrolase (decyclizing), EC 3.2.1.54
   H2O + Cyclomaltodextrin => Maltodextrin  (cytosol)

16. D-Glucoside glucohydrolase, EC 3.2.1.21
   H2O + D-Glucoside => D-Glucose + ROH  (cytosol)

17. 1,4-alpha-D-Glucan maltohydrolase, EC 3.2.1.2
   Starch => 4 D-Glucose + Maltose  (cytosol)

18. alpha-D-Glucoside glucohydrolase, EC 3.2.1.20
   H2O + Maltose => 2 D-Glucose  (cytosol)